AGORA2 Escherichia coli 0 1304, a genome-scale metabolic model of Escherichia coli 0 1304: subsystems with one or two reactions

1. Salicylate hydroxylase (EC 1.14.13.1)
   1-Hydroxy-2-naphthoate + 2 H+ + NADH + O2 → 1,2-Naphthalenediol + CO2 + H2O + NAD+  (cytosol)
   Genes: WP_000170147.1
2. salicylate,NADH:oxygen oxidoreductase (1-hydroxylating, decarboxylating), EC 1.14.13.1
   H+ + NADH + O2 + Salicylic acid, o-Hydroxybenzoic acid → Catechol + CO2 + H2O + NAD+  (cytosol)
   Genes: WP_000170147.1
Subsystem: Polycyclic aromatic hydrocarbon degradation

1. 2-Isopentenyl-diphosphate:ATP delta2-isopentenyltransferase
   ATP + Dimethylallyl diphosphate + H+ ⇌ Isopentenyladenosine-5-triphosphate + Diphosphate  (cytosol)
   Genes: WP_000764731.1 or BD88_RS06105
2. 2-Isopentenyl-diphosphate:ADP delta2-isopentenyltransferase
   ADP + Dimethylallyl diphosphate + H+ ⇌ Isopnetenyladenosine-5-diphosphate + Diphosphate  (cytosol)
   Genes: WP_000764731.1 or BD88_RS06105
Subsystem: Zeatin biosynthesis

1. (3S)-3-Hydroxyacyl-CoA:NAD+ oxidoreductase
   (Hydroxymethylphenyl)succinyl-CoA + NAD+ ⇌ Benzoylsuccinyl-CoA + H+ + NADH  (cytosol)
   Genes: BD88_RS10150 or BD88_RS02545
2. 4-Carboxymethyl-4-methylbut-2-en-1,4-olide methylmutase
   4-Methylmuconolactone ⇌ 3-Methylmuconolactone  (cytosol)
   Genes: WP_001295318.1
Subsystem: Toluene degradation

1. 3-Hydroxypropionyl-CoA hydro-lyase
   3-hydroxypropanoyl-CoA(4-) ⇌ H2O + acryloyl-CoA(4-)  (cytosol)
   Genes: (BD88_RS02545 or BD88_RS10150) or (WP_001069467.1 or BD88_RS13190)
Subsystem: Carbon fixation pathways in prokaryotes

1. 2-Aminobut-2-enoate aminohydrolase (spontaneous)
   2-Aminobut-2-enoate + H2O ⇌ 2-Oxobutanoate + Ammonium  (cytosol)
   Genes: BD88_RS12675
Subsystem: Glycine, serine and threonine metabolism

1. biuret amidohydrolase
   Biuret + H2O ⇌ Allophanate + Ammonium  (cytosol)
   Genes: WP_000114984.1 or BD88_RS05645
2. Biuret amidohydrolase
   Biuret + H2O + H+ ⇌ CO2 + Ammonium + Urea  (cytosol)
   Genes: WP_000114984.1 or BD88_RS05645
Subsystem: Atrazine degradation

1. Benzamide diffusion extracellular to periplasm
   Benzamide [extracellular space] ⇌ Benzamide [periplasm]
Subsystem: Transport, extracellular

1. (3S)-citryl-CoA oxaloacetate-lyase (acetyl-CoA-forming)
   (3S)-Citryl-CoA ⇌ Acetyl-CoA + H+ + Oxaloacetate  (cytosol)
   Genes: BD88_RS18240 or WP_000478717.1
Subsystem: C5-branched dibasic acid metabolism

1. Cytochrome c peroxidase, EC 1.11.1.5
   2 Ferrocytochrome C + Hydrogen peroxide + 2 H+ → 2 Ferricytochrome c + 2 H2O  (cytosol)
   Genes: WP_000784815.1
2. Inorganic Diphosphatase, EC 3.6.1.1
   H2O + Diphosphate → H+ + 2 phosphate  (cytosol)
   Genes: BD88_RS00635 or WP_000055075.1
Subsystem: Oxidative phosphorylation

1. 3alpha,7alpha,24-trihydroxy-5beta-cholestanoyl-CoA oxidoreductase (NAD)
   25(S)-trihydroxycoprostanoyl-CoA + NAD+ ⇌ 3a,7a-Dihydroxy-5b-24-oxocholestanoyl-CoA + H+ + NADH  (cytosol)
   Genes: BD88_RS02545 or BD88_RS10150
2. 11-Deoxycorticosterone ketol-isomerase
   11-deoxycorticosterone ⇌ 20-Hydroxy-3-oxopregn-4-en-21-al  (cytosol)
   Genes: BD88_RS08020 or WP_001033899.1
Subsystem: Steroid metabolism

1. isochorismatase, EC 3.3.2.1
   H2O + Isochorismate → 2,3-Dihydro-2,3-dihydroxybenzoate + Pyruvate  (cytosol)
   Genes: BD88_RS21835
2. 2,3-dihydro-2,3-dihydroxybenzoate dehydrogenase, EC 1.3.1.28
   2,3-Dihydro-2,3-dihydroxybenzoate + NAD+ ⇌ 2,3-Dihydroxybenzoate + H+ + NADH  (cytosol)
   Genes: BD88_RS21830
Subsystem: Biosynthesis of siderophore group nonribosomal peptides

1. CDP-4-dehydro-3,6-dideoxy-D-glucose:NAD+ 3-oxydoreductase
   CDP-4-dehydro-3-6-dideoxy-D-glucose + H2O + NAD+ ⇌ CDP-4-dehydro-6-deoxy-D-glucose + H+ + NADH  (cytosol)
   Genes: WP_000643341.1 or WP_000667043.1
2. CDP-4-dehydro-3,6-dideoxy-D-glucose:NADP+ 3-oxydoreductase
   CDP-4-dehydro-3-6-dideoxy-D-glucose + H2O + NADP+ ⇌ CDP-4-dehydro-6-deoxy-D-glucose + H+ + NADPH  (cytosol)
   Genes: WP_000643341.1 or WP_000667043.1
Subsystem: Polyketide sugar unit biosynthesis

1. 2,3-Dimethylmalate pyruvate-lyase
   2,3-Dimethylmalate ⇌ Propionate + Pyruvate  (cytosol)
   Genes: WP_000640002.1
Subsystem: Nicotine degradation

1. (Gibberellin-9),2-oxoglutarate:oxygen oxidoreductase (3beta-hydroxylating)
   2-Oxoglutarate + Gibberellin A9 + O2 ⇌ CO2 + Gibberellin A4 + Succinate  (cytosol)
   Genes: WP_000004024.1
2. (Gibberellin-20),2-oxoglutarate:oxygen oxidoreductase (3beta-hydroxylating)
   2-Oxoglutarate + Gibberellin 20 + O2 → CO2 + Gibberellin 1 + Succinate  (cytosol)
   Genes: WP_000004024.1
Subsystem: Diterpenoid biosynthesis

1. B-galactosidase (Lactulose)
   H2O + Lactulose → D-Fructose + D-Galactose  (cytosol)
   Genes: 1005441.3.3986_12.peg or 1005441.3.528_12.peg
Subsystem: Heparan sulfate degradation

1. glutamyl-tRNA reductase, EC 1.2.1.70
   L-Glutamyl-tRNA(Glu) + H+ + NADPH → L-Glutamate 1-semialdehyde + NADP+ + tRNA (Glu)  (cytosol)
   Genes: WP_001299679.1 or BD88_RS17125
2. Glutamyl-tRNA synthetase, EC 6.1.1.17
   ATP + L-glutamate + tRNA (Glu) → AMP + L-Glutamyl-tRNA(Glu) + Diphosphate  (cytosol)
   Genes: BD88_RS09870
Subsystem: tRNA Charging

1. Beta-Galactosidase, EC 3.2.1.23
   gibberellin A1(1-) + H2O → GA2 + D-Galactose  (cytosol)
   Genes: WP_000177948.1 or BD88_RS23025
Subsystem: Glycosphingolipid metabolism

1. Glutathione Peroxidase, EC 1.11.1.9
   5(S)-HPETE(1-) + 2 Reduced glutathione → 5(S)-HETE + Oxidized glutathione + H2O  (cytosol)
   Genes: BD88_RS13885 or WP_001154193.1
Subsystem: Arachidonic acid metabolism

1. Propanoyl Coenzyme A C-Acyltransferase cytosolic
   3a,7a-Dihydroxy-5b-24-oxocholestanoyl-CoA + CoA → chenodeoxycholoyl coenzyme a + Propanoyl-CoA  (cytosol)
   Genes: WP_001301800.1 or BD88_RS23035
2. Alcohol Dehydrogenase Bile Acid Biosynthesis
   NAD+ + 5beta-cholestane-3alpha,7alpha,26-triol ⇌ H+ + NADH + 3alpha,7alpha-dihydroxy-5beta-cholestan-26-al  (cytosol)
   Genes: BD88_RS00470 or BD88_RS15345 or BD88_RS23110 or BD88_RS04065 or BD88_RS16985
Subsystem: Bile acid synthesis

1. [Protein]-L-serine epimerase
   Protein serine ⇌ [Protein]-D-serine  (cytosol)
   Genes: WP_000201819.1 or BD88_RS01935
2. ATP:protein-L-histidine N(pi)-phosphotransferase
   ATP + Protein histidine → ADP + H+ + Protein N-pros-phosphohistidine  (cytosol)
   Genes: BD88_RS06425 or BD88_RS10360 or WP_000095707.1
Subsystem: Histone phosphorylation

1. cis-2-Methyl-5-isopropylhexa-2,5-dienal dehydrogenase
   cis-2-Methyl-5-isopropylhexa-2,5-dienal + H2O + NAD+ ⇌ cis-2-Methyl-5-isopropylhexa-2,5-dienoic acid + 2 H+ + NADH  (cytosol)
   Genes: WP_000799956.1 or BD88_RS05020
2. trans-2-Methyl-5-isopropylhexa-2,5-dienal dehydrogenase
   H2O + NAD+ + trans-2-Methyl-5-isopropylhexa-2,5-dienal ⇌ 2 H+ + NADH + trans-2-Methyl-5-isopropylhexa-2,5-dienoic acid  (cytosol)
   Genes: BD88_RS05020 or WP_000799956.1
Subsystem: Limonene and pinene degradation

1. Ornithine racemase
   Ornithine ⇌ D-ornithinium(1+)  (cytosol)
   Genes: BD88_RS02545 or BD88_RS10150
Subsystem: D-Arginine and D-ornithine metabolism

1. (Z)-phenylacetaldehyde-oxime hydro-lyase
   (Z)-Phenylacetaldehyde oxime ⇌ Benzyl cyanide + H2O  (cytosol)
   Genes: BD88_RS17245 or BD88_RS01515
Subsystem: Cyanoamino acid metabolism

1. (R)-Pantetheine Amidohydrolase, EC 3.5.1.92
   H2O + pantetheine → cysteaminium + (R)-Pantothenate  (cytosol)
   Genes: WP_000368529.1 or BD88_RS13725
2. ATP:Pantothenate 4-Phosphotransferase, EC 2.7.1.33
   N-[(R)-pantothenoyl]-L-cysteinate + ATP ⇌ N-((R)-4-Phosphopantothenoyl)-L-cysteine + ADP + H+  (cytosol)
   Genes: BD88_RS01920
Subsystem: CoA catabolism

1. RE1944, EC 2.3.1.65
   ATP + Lipoate ⇌ lipoyl-AMP(1-) + Diphosphate  (cytosol)
   Genes: BD88_RS32085
Subsystem: Lipoate metabolism

1. (R)-reticuline:NADP+ oxidoreductase
   1,2-Dehydroreticulinium + NADPH ⇌ NADP+ + (R)-Reticuline  (cytosol)
   Genes: BD88_RS04490 or WP_001143832.1
2. S-Adenosyl-L-methionine:unsaturated-phospholipid methyltransferase
   S-Adenosyl-L-methionine + Phospholipid olefinic fatty acid ⇌ S-Adenosyl-L-homocysteine + H+ + Phospholipid methylene fatty acid  (cytosol)
   Genes: BD88_RS02600
Subsystem: Isoquinoline alkaloid biosynthesis

1. Sedoheptulose 1,7-bisphosphate 1-phosphohydrolase
   H2O + Sedoheptulose 1,7-bisphosphate → phosphate + Sedoheptulose 7-phosphate  (cytosol)
   Genes: BD88_RS11825
Subsystem: Carbon fixation in photosynthetic organisms

1. Selenophosphate Synthase, EC 2.7.9.3
   ATP + H2O + Selenide → AMP + phosphate + Selenophosphate  (cytosol)
   Genes: BD88_RS13625 or (WP_001302096.1 or WP_000371930.1)
Subsystem: Selenoamino acid metabolism